One subsystem of SRR22360822_bin.23 (ParkinsonLab/Chicken_microbiome), a genome-scale metabolic model of an organism or community that the file does not name: 22 reactions and 3 genes.

- NAD + Ethanol ⇌ H+ + NADH + Acetaldehyde in the cytosol. Ethanol:NAD+ oxidoreductase (EC 1.1.1.1), encoded by k141_61349_7085_6057. KEGG R00754; MetaNetX MNXR95725.
- H2O + NAD + Acetaldehyde → 2 H+ + Acetate + NADH in the cytosol. Acetaldehyde:NAD+ oxidoreductase (EC 1.2.1.3, 1.1.1.70), encoded by k141_61349_5910_4648. KEGG R00710; MetaNetX MNXR95749.
- 2 H+ + NADH + beta-Alanine ⇌ H2O + NAD + 3-Aminopropanal in the cytosol. 3-aminopropanal:NAD+ oxidoreductase (EC 1.2.1.3, 1.1.1.70), encoded by k141_61349_5910_4648. KEGG R00904; MetaNetX MNXR95748.
- NAD + Glycerol ⇌ H+ + NADH + D-Glyceraldehyde in the cytosol. Glycerol:NAD+ oxidoreductase (EC 1.1.1.21, 1.1.1.139), encoded by k141_37501_1088_93 or k141_61349_7085_6057. KEGG R01036; MetaNetX MNXR95709.
- NAD + Retinol ⇌ H+ + NADH + Retinal in the cytosol. Retinol:NAD+ oxidoreductase (EC 1.1.1.1), encoded by k141_61349_7085_6057. KEGG R02124; MetaNetX MNXR103439.
- H+ + NADH + Propanal ⇌ NAD + Optal in the cytosol. Propane-1,3-diol:NAD+ 1-oxidoreductase (EC 1.1.1.1), encoded by k141_61349_7085_6057. KEGG R02377; MetaNetX MNXR95727.
- NAD + 2-phenylethanol ⇌ H+ + NADH + alpha-Tolualdehyde in the cytosol. Phenylethylalcohol:NAD+ oxidoreductase (EC 1.1.1.1), encoded by k141_61349_7085_6057. KEGG R02611; MetaNetX MNXR95722.
- H2O + NAD + Protocatechuatealdehyde ⇌ 2 H+ + NADH + Homoprotocatechuate in the cytosol. 3,4-Dihydroxyphenylacetaldehyde:NAD+ oxidoreductase (EC 1.2.1.3, 1.1.1.70), encoded by k141_61349_5910_4648. KEGG R03300; MetaNetX MNXR94831.
- NAD + Tyrosol ⇌ H+ + NADH + 4-Hydroxyphenylacetaldehyde in the cytosol. 4-Hydroxyphenylethanol:NAD+ oxidoreductase (EC 1.1.1.1), encoded by k141_61349_7085_6057. KEGG R04304; MetaNetX MNXR108795.
- NAD + 5beta-Cholestane-3alpha,7alpha,26-triol ⇌ H+ + NADH + 3alpha,7alpha-Dihydroxy-5beta-cholestan-26-al in the cytosol. rxn03282 (EC 1.1.1.1), encoded by k141_61349_7085_6057. KEGG R04805; MetaNetX MNXR109129.
- NAD + 3,4-Dihydroxyphenylethyleneglycol ⇌ H+ + NADH + 3,4-Dihydroxymandelaldehyde in the cytosol. 3,4-Dihydroxyphenylethyleneglycol:NAD+ oxidoreductase (EC 1.1.1.1), encoded by k141_61349_7085_6057. KEGG R04880; MetaNetX MNXR94833.
- H2O + NAD + 3,4-Dihydroxymandelaldehyde ⇌ 2 H+ + NADH + Dihydroxymandelic acid in the cytosol. 3,4-Dihydroxymandelaldehyde:NAD+ oxidoreductase (EC 1.2.1.3, 1.1.1.70), encoded by k141_61349_5910_4648. KEGG R04882; MetaNetX MNXR109188.
- H2O + NAD + 3-Methoxy-4-hydroxyphenylglycolaldehyde ⇌ 2 H+ + NADH + Vanillylmandelic acid in the cytosol. 3-Methoxy-4-hydroxyphenylglycolaldehyde:NAD+ oxidoreductase (EC 1.2.1.3, 1.1.1.70), encoded by k141_61349_5910_4648. KEGG R04891; MetaNetX MNXR109196.
- NAD + Isoamyl alcohol ⇌ H+ + NADH + 3-Methylbutanal in the cytosol. 3-Methylbutanol:NAD(P) oxidoreductase (EC 1.1.1.1), encoded by k141_61349_7085_6057. MetaNetX MNXR95720.
- NAD + 1-Naphthalenemethanol ⇌ H+ + NADH + 1-Naphthaldehyde in the cytosol. 1-hydroxymethylnaphthalene:NAD+ oxidoreductase (EC 1.1.1.1), encoded by k141_61349_7085_6057. KEGG R06917; MetaNetX MNXR110642.
- NAD + (2-Naphthyl)methanol ⇌ H+ + NADH + 2-Naphthaldehyde in the cytosol. (2-naphthyl)methanol:NAD+ oxidoreductase (EC 1.1.1.1), encoded by k141_61349_7085_6057. KEGG R06927; MetaNetX MNXR110652.
- H+ + NADH + Chloral hydrate → H2O + NAD + Trichloroethanol in the cytosol. Trichloroethanol:NAD+ oxidoreductase (EC 1.1.1.1), encoded by k141_61349_7085_6057. KEGG R07105; MetaNetX MNXR110813.
- H+ + NADH + Aldophosphamide ⇌ NAD + Alcophosphamide in the cytosol. alcophosphamide:NAD+ oxidoreductase (EC 1.1.1.1), encoded by k141_61349_7085_6057. KEGG R08281; MetaNetX MNXR111836.
- NAD + 2-Phenyl-1,3-propanediol monocarbamate ⇌ H+ + NADH + 3-Carbamoyl-2-phenylpropionaldehyde in the cytosol. 2-phenyl-1,3-propanediol monocarbamate:NAD+ oxidoreductase (EC 1.1.1.1), encoded by k141_61349_7085_6057. KEGG R08306; MetaNetX MNXR111858.
- NAD + 4-Hydroxy-5-phenyltetrahydro-1,3-oxazin-2-one ⇌ H+ + NADH + 5-Phenyl-1,3-oxazinane-2,4-dione in the cytosol. 4-hydroxy-5-phenyltetrahydro-1,3-oxazin-2-one:NAD+ oxidoreductase (EC 1.1.1.1), encoded by k141_61349_7085_6057. KEGG R08310; MetaNetX MNXR111862.
- NAD + trans-3-Chloro-2-propene-1-ol ⇌ H+ + NADH + 3-Chloroallyl aldehyde in the cytosol. trans-3-Chloro-2-propene-1-ol:NAD+ oxidoreductase (EC 1.1.1.1), encoded by k141_61349_7085_6057. KEGG R05233; MetaNetX MNXR109409.
- NAD + cis-3-Chloro-2-propene-1-ol ⇌ H+ + NADH + cis-3-Chloroallyl aldehyde in the cytosol. cis-3-Chloro-2-propene-1-ol:NAD+ oxidoreductase (EC 1.1.1.1), encoded by k141_61349_7085_6057. KEGG R05234; MetaNetX MNXR109410.

Subsystem: L-tryptophan degradation V (side chain pathway)